Fatty acid elongation in Schleiferilactobacillus harbinensis DSM 16991
Subsystem of Lactobacillus harbinensis DSM 16991 (Tjmoutinho/Lactobacillus), a genome-scale metabolic model of Schleiferilactobacillus harbinensis DSM 16991. It holds 13 reactions and 3 genes.
The model file names no subsystems; reactions are grouped by the subsystem or pathway that their identifiers have in BiGG, VMH, KEGG or MetaCyc, so a group may be only a fragment of its pathway.

1. (S)-3-Hydroxyhexadecanoyl-CoA:NAD+ oxidoreductase (rxn03239_c), EC 1.1.1.211, 1.1.1.35
   NAD + (S)-3-Hydroxyhexadecanoyl-CoA <=> NADH + H+ + 3-Oxopalmitoyl-CoA  (cytosol)
   Genes: (1122147_._4_._peg_._450 or 1122147_._4_._peg_._451) or (1122147_._4_._peg_._450 or 1122147_._4_._peg_._451)

2. myristoyl-CoA:acetylCoA C-myristoyltransferase (rxn02804_c), EC 2.3.1.155, 2.3.1.16
   Acetyl-CoA + Myristoyl-CoA <=> CoA + 3-Oxopalmitoyl-CoA  (cytosol)
   Genes: 1122147_._4_._peg_._831

3. Hexanoyl-CoA:acetyl-CoA C-acyltransferase (rxn03248_c), EC 2.3.1.16
   Acetyl-CoA + Hexanoyl-CoA <=> CoA + 3-Oxooctanoyl-CoA  (cytosol)
   Genes: 1122147_._4_._peg_._831

4. (S)-Hydroxyoctanoyl-CoA:NAD+ oxidoreductase (rxn03246_c), EC 1.1.1.211, 1.1.1.35
   NAD + (S)-Hydroxyoctanoyl-CoA <=> NADH + H+ + 3-Oxooctanoyl-CoA  (cytosol)
   Genes: (1122147_._4_._peg_._450 or 1122147_._4_._peg_._451) or (1122147_._4_._peg_._450 or 1122147_._4_._peg_._451)

5. (S)-3-Hydroxytetradecanoyl-CoA:NAD+ oxidoreductase (rxn06777_c), EC 1.1.1.211, 1.1.1.35
   NAD + (S)-3-Hydroxytetradecanoyl-CoA <=> NADH + H+ + 3-Oxotetradecanoyl-CoA  (cytosol)
   Genes: (1122147_._4_._peg_._450 or 1122147_._4_._peg_._451) or (1122147_._4_._peg_._450 or 1122147_._4_._peg_._451)

6. Lauroyl-CoA:acetyl-CoA C-acyltransferase (rxn06510_c), EC 2.3.1.16
   Acetyl-CoA + Lauroyl-CoA <=> CoA + 3-Oxotetradecanoyl-CoA  (cytosol)
   Genes: 1122147_._4_._peg_._831

7. (S)-Hydroxydecanoyl-CoA:NAD+ oxidoreductase (rxn03244_c), EC 1.1.1.211, 1.1.1.35
   NAD + (S)-Hydroxydecanoyl-CoA <=> NADH + H+ + 3-Oxodecanoyl-CoA  (cytosol)
   Genes: (1122147_._4_._peg_._450 or 1122147_._4_._peg_._451) or (1122147_._4_._peg_._450 or 1122147_._4_._peg_._451)

8. Octanoyl-CoA:acetyl-CoA C-acyltransferase (rxn02680_c), EC 2.3.1.16
   Acetyl-CoA + Octanoyl-CoA <=> CoA + 3-Oxodecanoyl-CoA  (cytosol)
   Genes: 1122147_._4_._peg_._831

9. Decanoyl-CoA:acetyl-CoA C-acyltransferase (rxn03243_c), EC 2.3.1.16
   Acetyl-CoA + Decanoyl-CoA <=> CoA + 3-Oxododecanoyl-CoA  (cytosol)
   Genes: 1122147_._4_._peg_._831

10. (S)-3-Hydroxydodecanoyl-CoA:NAD+ oxidoreductase (rxn03242_c), EC 1.1.1.211, 1.1.1.35
   NAD + (S)-3-Hydroxydodecanoyl-CoA <=> NADH + H+ + 3-Oxododecanoyl-CoA  (cytosol)
   Genes: (1122147_._4_._peg_._450 or 1122147_._4_._peg_._451) or (1122147_._4_._peg_._450 or 1122147_._4_._peg_._451)

11. (3S)-3-Hydroxyacyl-CoA:NAD+ oxidoreductase (rxn06037_c), EC 1.1.1.-, 1.1.1.211, 1.1.1.35
   NAD + (S)-3-Hydroxyacyl-CoA <=> NADH + H+ + 3-Oxoacyl-CoA  (cytosol)
   Genes: 1122147_._4_._peg_._450 or 1122147_._4_._peg_._451

12. (S)-Hydroxyhexanoyl-CoA:NAD+ oxidoreductase (rxn03249_c), EC 1.1.1.211, 1.1.1.35
   NAD + (S)-Hydroxyhexanoyl-CoA <=> NADH + H+ + 3-Oxohexanoyl-CoA  (cytosol)
   Genes: (1122147_._4_._peg_._450 or 1122147_._4_._peg_._451) or (1122147_._4_._peg_._450 or 1122147_._4_._peg_._451)

13. butanoyl-CoA:acetyl-CoA C-butanoyltransferase (rxn00874_c), EC 2.3.1.16, 2.3.1.9
   Acetyl-CoA + Butyryl-CoA <=> CoA + 3-Oxohexanoyl-CoA  (cytosol)
   Genes: 1122147_._4_._peg_._831 or 1122147_._4_._peg_._831

Genes: 1122147_._4_._peg_._450, 1122147_._4_._peg_._451, 1122147_._4_._peg_._831